Organism: Homo sapiens
Category: Metabolic

Reactions
1. NADH + Dihydroxyacetone phosphate + Hydrogen Ion => NAD + Glycerol 3-phosphate; catalyst: Glycerol-3-phosphate dehydrogenase [NAD(+)], cytoplasmic (GPD1)
2. Eicosanoyl-CoA + Glycerol 3-phosphate => Coenzyme A + LPA(20:0/0:0); catalyst: Glycerol-3-phosphate acyltransferase 1, mitochondrial (GPAM)
3. Anteisotridecanoyl-CoA + LPA(20:0/0:0) => Coenzyme A + PA(20:0/a-13:0); catalyst: 1-acyl-sn-glycerol-3-phosphate acyltransferase alpha (AGPAT1)
4. PA(20:0/a-13:0) + Water => Phosphate + DG(20:0/a-13:0/0:0); catalyst: Phosphatidate phosphatase LPIN1 (LPIN1)
5. Isopentadecanoyl-CoA + DG(20:0/a-13:0/0:0) => Coenzyme A + TG(20:0/a-13:0/i-15:0); catalyst: Diacylglycerol O-acyltransferase 1 (DGAT1)

Linked pathways
Glycolysis via Dihydroxyacetone phosphate

Proteins
Glycerol-3-phosphate acyltransferase 1, mitochondrial (GPAM, Q9HCL2); Glycerol-3-phosphate dehydrogenase [NAD(+)], cytoplasmic (GPD1, P21695); 1-acyl-sn-glycerol-3-phosphate acyltransferase alpha (AGPAT1, Q99943); Diacylglycerol O-acyltransferase 1 (DGAT1, O75907); Phosphatidate phosphatase LPIN1 (LPIN1, Q14693)

Metabolites
Anteisotridecanoyl-CoA; Coenzyme A; DG(20:0/a-13:0/0:0); Dihydroxyacetone phosphate; Eicosanoyl-CoA; Glycerol 3-phosphate; Hydrogen Ion; Isopentadecanoyl-CoA; LPA(20:0/0:0); NAD; NADH; PA(20:0/a-13:0); Phosphate; TG(20:0/a-13:0/i-15:0); Water

Description
A triglyceride (TG, triacylglycerol, TAG, or triacylglyceride) is an ester derived from glycerol and three fatty acids. Triglycerides are the main constituents of body fat in humans and other animals, as well as vegetable fat. They are also present in the blood to enable the bidirectional transference of adipose fat and blood glucose from the liver, and are a major component of human skin oils. (Wikipedia) De novo biosynthesis of triglycerides is also known as the phosphatidic acid pathway, and it is mainly associated with the liver and adipose tissue. All membrane-localized enzymes are coloured dark green in the image. First, dihydroxyacetone phosphate (or glycerone phosphate) from glycolysis is used by the cytosolic enzyme glycerol-3-phosphate dehydrogenase [NAD(+)] to synthesize sn-glycerol 3-phosphate. Second, the mitochondrial outer membrane enzyme glycerol-3-phosphate acyltransferase esterifies an acyl-group to the sn-1 position of sn-glycerol 3-phosphate to form 1-acyl-sn-glycerol 3-phosphate (lysophosphatidic acid or LPA). The next three steps are localized to the endoplasmic reticulum membrane. The enzyme 1-acyl-sn-glycerol-3-phosphate acyltransferase converts LPA into phosphatidic acid (1,2-diacyl-sn-glycerol 3-phosphate) by esterifying an acyl-group to the sn-2 position of the glycerol backbone. Next, magnesium-dependent phosphatidate phosphatase catalyzes the conversion of phosphatidic acid into diacylglycerol. Last, the enzyme diacylglycerol O-acyltransferase synthesizes triacylglycerol from diacylglycerol and a fatty acyl-CoA.

References
PMID 18238778, PMID 21873652, PMID 16214399, PMID 8944226, PMID 24549054, PMID 7772607, PMID 14702039, PMID 17974005

Pathway: De Novo Triacylglycerol Biosynthesis TG(20:0/a-13:0/i-15:0) (SMP0033945, PW034847)